One subsystem of Lactobacillus crispatus DSM 20584 = JCM 1185 (Tjmoutinho/Lactobacillus), a genome-scale metabolic model of Lactobacillus crispatus DSM 20584 = JCM 1185 = ATCC 33820: 3 reactions and 3 genes.
The model file names no subsystems; reactions are grouped by the subsystem or pathway that their identifiers have in BiGG, VMH, KEGG or MetaCyc, so a group may be only a fragment of its pathway.

1. acetyl-CoA:propanoyl-CoA 2-C-acetyltransferase, EC 2.3.1.16, 2.3.1.9
   Acetyl-CoA + Propionyl-CoA <=> CoA + 2-Methylacetoacetyl-CoA  (cytosol)
   Genes: 1423736_._3_._peg_._2511 or 1423736_._3_._peg_._2513 or 1423736_._3_._peg_._2514

2. L-Isoleucine:2-oxoglutarate aminotransferase, EC 2.6.1.42
   2-Oxoglutarate + L-Isoleucine => L-Glutamate + 3MOP  (cytosol)

3. L-Leucine:2-oxoglutarate aminotransferase, EC 2.6.1.42, 2.6.1.6, 2.6.1.67
   2-Oxoglutarate + L-Leucine => L-Glutamate + 4MOP  (cytosol)

Genes: 1423736_._3_._peg_._2511, 1423736_._3_._peg_._2513, 1423736_._3_._peg_._2514

Subsystem: Valine, leucine and isoleucine degradation